# Pyrimidine metabolism - Methanosarcina mazei Go1
KEGG pathway mma00240
Organism: Methanosarcina mazei Go1 (Prokaryotes > Archaea > Methanobacteriota > Methanosarcina)
Projected from a reference pathway through KEGG orthologs, so not all of it need apply to this organism.
Class: Metabolism > Nucleotide metabolism

[De novo pyrimidine biosynthesis, glutamine (+ PRPP) => UMP (module M00051, complete in this genome)]
Step 1: L-Glutamine => Carbamoyl phosphate. 2 ATP + L-Glutamine + HCO3- + H2O <=> 2 ADP + Orthophosphate + L-Glutamate + Carbamoyl phosphate (R00575, EC 6.3.5.5). Catalysed by carbamoyl-phosphate synthase large subunit: MM_0038; carbamoyl-phosphate synthase small subunit: MM_0039.
Step 2: Carbamoyl phosphate => N-Carbamoyl-L-aspartate. Carbamoyl phosphate + L-Aspartate <=> Orthophosphate + N-Carbamoyl-L-aspartate (R01397, EC 2.1.3.2). Catalysed by aspartate carbamoyltransferase catalytic subunit: MM_1213; aspartate carbamoyltransferase regulatory subunit: MM_1212.
Step 3: N-Carbamoyl-L-aspartate <=> (S)-Dihydroorotate. (S)-Dihydroorotate + H2O <=> N-Carbamoyl-L-aspartate (R01993, EC 3.5.2.3). Catalysed by dihydroorotase: MM_2011.
Step 4: (S)-Dihydroorotate <=> Orotate. (S)-Dihydroorotate + NAD+ <=> Orotate + H+ + NADH (R01869, EC 1.3.1.14). Catalysed by dihydroorotate dehydrogenase electron transfer subunit: MM_1746, MM_0663; dihydroorotate dehydrogenase (NAD+) catalytic subunit: MM_1745.
Step 5: Orotate + 5-Phospho-alpha-D-ribose 1-diphosphate <=> Orotidine 5'-phosphate. Orotidine 5'-phosphate + Diphosphate <=> Orotate + 5-Phospho-alpha-D-ribose 1-diphosphate (R01870, EC 2.4.2.10). Catalysed by orotate phosphoribosyltransferase: MM_0142.
Step 6: Orotidine 5'-phosphate => UMP. Orotidine 5'-phosphate <=> UMP + CO2 (R00965, EC 4.1.1.23). Catalysed by orotidine-5'-phosphate decarboxylase: MM_2083.

[Pyrimidine ribonucleotide biosynthesis, UMP => UDP/UTP,CDP/CTP (module M00052, complete in this genome)]
Step 1: UMP <=> UDP. ATP + UMP <=> ADP + UDP (R00158, EC 2.7.4.22). Catalysed by uridylate kinase: MM_1611.
Step 2: UDP <=> UTP. ATP + UDP <=> ADP + UTP (R00156, EC 2.7.4.6). Catalysed by nucleoside-diphosphate kinase: MM_2464.
Step 3: UTP => CTP. ATP + UTP + Ammonia <=> ADP + Orthophosphate + CTP (R00571, EC 6.3.4.2). Catalysed by CTP synthase: MM_0118. Alternatively: ATP + UTP + L-Glutamine + H2O <=> ADP + Orthophosphate + CTP + L-Glutamate (R00573, EC 6.3.4.2). Catalysed by CTP synthase: MM_0118.
Step 4: CTP <=> CDP. ATP + CDP <=> ADP + CTP (R00570, EC 2.7.4.6). Catalysed by nucleoside-diphosphate kinase: MM_2464.

[Pyrimidine deoxyribonucleotide biosynthesis, UDP => dTTP (module M00938, partly present)]
Step 1: UDP => dUDP. dUDP + Thioredoxin disulfide + H2O <=> Thioredoxin + UDP (R02018, EC 1.17.4.1). Catalysed by ribonucleoside-diphosphate reductase alpha chain: MM_2830.
Step 2: dUDP <=> dUTP. ATP + dUDP <=> ADP + dUTP (R02331, EC 2.7.4.6). Catalysed by nucleoside-diphosphate kinase: MM_2464.
Step 3: dUTP => dUMP. dUTP + H2O <=> dUMP + Diphosphate (R02100, EC 3.6.1.23). Catalysed by dUTP diphosphatase: MM_1628.
Step 4: dUMP => dTMP. dUMP + 5,10-Methylenetetrahydrofolate <=> Dihydrofolate + dTMP (R02101, EC 2.1.1.45). Catalysed by thymidylate synthase: MM_1237.
Step 5: dTMP => dTDP. ATP + dTMP <=> ADP + dTDP (R02094, EC 2.7.4.9). Catalysed by dTMP kinase: MM_1111.
Step 6: dTDP <=> dTTP. ATP + dTDP <=> ADP + dTTP (R02093, EC 2.7.4.6). Catalysed by nucleoside-diphosphate kinase: MM_2464.

[Deoxyribonucleotide biosynthesis, ADP/GDP/CDP/UDP => dATP/dGTP/dCTP/dUTP (module M00053, partly present)]
Step 1: ADP => dADP. dADP + Thioredoxin disulfide + H2O <=> Thioredoxin + ADP (R02017, EC 1.17.4.1). Catalysed by ribonucleoside-diphosphate reductase alpha chain: MM_2830.
Step 2: dADP => dATP. ATP + dADP <=> ADP + dATP (R01137, EC 2.7.4.6). Catalysed by nucleoside-diphosphate kinase: MM_2464.
Step 3: New starting compound: GDP => dGDP. dGDP + Thioredoxin disulfide + H2O <=> GDP + Thioredoxin (R02019, EC 1.17.4.1). Catalysed by ribonucleoside-diphosphate reductase alpha chain: MM_2830.
Step 4: dGDP => dGTP. ATP + dGDP <=> ADP + dGTP (R01857, EC 2.7.4.6). Catalysed by nucleoside-diphosphate kinase: MM_2464.
Step 5: New starting compound: CDP => dCDP. dCDP + Thioredoxin disulfide + H2O <=> Thioredoxin + CDP (R02024, EC 1.17.4.1). Catalysed by ribonucleoside-diphosphate reductase alpha chain: MM_2830.
Step 6: dCDP <=> dCTP. ATP + dCDP <=> ADP + dCTP (R02326, EC 2.7.4.6). Catalysed by nucleoside-diphosphate kinase: MM_2464.
Step 7: New starting compound: UDP => dUDP. Reaction R02018 (MM_2830), as in step 1 of module M00938.
Step 8: dUDP <=> dUTP. Reaction R02331 (MM_2464), as in step 2 of module M00938.

[Further reactions]
* UMP => Uridine. UMP + H2O <=> Uridine + Orthophosphate (R00963, EC 3.1.3.5). Catalysed by 5'/3'-nucleotidase: surE (MM_1391).
* UMP => Uracil. UMP + Orthophosphate <=> Uracil + D-Ribose 1,5-bisphosphate (R10838, EC 2.4.2.57). Catalysed by AMP phosphorylase: MM_0087.
* dUMP => dUDP. ATP + dUMP <=> ADP + dUDP (R02098, EC 2.7.4.9). Catalysed by dTMP kinase: MM_1111.
* dUMP => Deoxyuridine. dUMP + H2O <=> Deoxyuridine + Orthophosphate (R02102, EC 3.1.3.5). Catalysed by 5'/3'-nucleotidase: surE.
* dTMP => Thymidine. dTMP + H2O <=> Thymidine + Orthophosphate (R01569, EC 3.1.3.5). Catalysed by 5'/3'-nucleotidase: surE.
* dTTP => dTMP. dTTP + H2O <=> dTMP + Diphosphate (R11323, EC 3.6.1.-). Catalysed by nucleoside triphosphate pyrophosphatase: MM_1910.
* UTP => UMP. UTP + H2O <=> UMP + Diphosphate (R00662, EC 3.6.1.-). Catalysed by nucleoside triphosphate pyrophosphatase: MM_1910.
* UTP => dUTP. UTP + Formate <=> dUTP + CO2 + H2O (R11635, EC 1.1.98.6). Catalysed by ribonucleoside-triphosphate reductase (formate): MM_1367.
* CTP => CMP. CTP + H2O <=> CMP + Diphosphate (R00515, EC 3.6.1.-). Catalysed by nucleoside triphosphate pyrophosphatase: MM_1910.
* Cytosine => Uracil. Cytosine + H2O <=> Uracil + Ammonia (R00974, EC 3.5.4.1). Catalysed by cytosine/creatinine deaminase: MM_3028.
* Cytidine => CMP. ATP + Cytidine <=> ADP + CMP (R00513, EC 2.7.1.213). Catalysed by nucleoside kinase: MM_2358.
* CMP => Cytidine. CMP + H2O <=> Cytidine + Orthophosphate (R00511, EC 3.1.3.5). Catalysed by 5'/3'-nucleotidase: surE.
* CMP <=> CDP. ATP + CMP <=> ADP + CDP (R00512, EC 2.7.4.25). Catalysed by CMP/dCMP kinase: MM_2153.
* CMP => Cytosine. CMP + Orthophosphate <=> Cytosine + D-Ribose 1,5-bisphosphate (R10837, EC 2.4.2.57). Catalysed by AMP phosphorylase: MM_0087.
* dCMP => dUMP. dCMP + H2O <=> dUMP + Ammonia (R01663, EC 3.5.4.12). Catalysed by dCMP deaminase: MM_1423.
* dCMP => Deoxycytidine. dCMP + H2O <=> Deoxycytidine + Orthophosphate (R01664, EC 3.1.3.5). Catalysed by 5'/3'-nucleotidase: surE.
* dCMP <=> dCDP. ATP + dCMP <=> ADP + dCDP (R01665, EC 2.7.4.25). Catalysed by CMP/dCMP kinase: MM_2153.
* 2'-Deoxy-5-hydroxymethylcytidine-5'-diphosphate => 2'-Deoxy-5-hydroxymethylcytidine-5'-triphosphate. 2'-Deoxy-5-hydroxymethylcytidine-5'-diphosphate + ATP <=> 2'-Deoxy-5-hydroxymethylcytidine-5'-triphosphate + ADP (R00139, EC 2.7.4.6). Catalysed by nucleoside-diphosphate kinase: MM_2464.
* CTP => dCTP. CTP + Formate <=> dCTP + CO2 + H2O (R11636, EC 1.1.98.6). Catalysed by ribonucleoside-triphosphate reductase (formate): MM_1367.
* 5-Methylcytosine => Thymine. 5-Methylcytosine + H2O <=> Thymine + Ammonia (R01411, EC 3.5.4.1). Catalysed by cytosine/creatinine deaminase: MM_3028.
* 3'-UMP => Uridine. 3'-UMP + H2O <=> Uridine + Orthophosphate (R01877, EC 3.1.3.6). Catalysed by 5'/3'-nucleotidase: surE.
* 3'-CMP => Cytidine. 3'-CMP + H2O <=> Cytidine + Orthophosphate (R02370, EC 3.1.3.6). Catalysed by 5'/3'-nucleotidase: surE.

[Compounds on the reference map, across all species]
UDP; DNA; RNA; CMP; CTP; L-Glutamine; UTP; Urea; beta-Alanine; UMP; Uracil; CDP; 5-Phospho-alpha-D-ribose 1-diphosphate; Carbamoyl phosphate; Thymine; Thymidine; 3-Oxopropanoate; dCMP; Orotate; Uridine; (S)-Dihydroorotate; dTDP; dTMP; dUMP; Cytosine; Malonate; 5,6-Dihydrouracil; N-Carbamoyl-L-aspartate; dCTP; dTTP; dUTP; Cytidine; Deoxyuridine; 2-Deoxy-D-ribose 1-phosphate; dCDP; Barbiturate; Deoxycytidine; 3',5'-Cyclic CMP; 3-Hydroxypropanoate; Orotidine 5'-phosphate; Pseudouridine 5'-phosphate; (R)-3-Amino-2-methylpropanoate; dUDP; 3'-UMP; Carbamate; Pseudouridine; Methylmalonate; 2',3'-Cyclic CMP; 2',3'-Cyclic UMP; 5-Methylcytosine; 3-Ureidopropionate; 5-Hydroxymethyldeoxycytidylate; 5-Methylbarbiturate; 3'-CMP; P1,P4-Bis(5'-uridyl) tetraphosphate; 2'-Deoxy-5-hydroxymethylcytidine-5'-diphosphate; 2'-Deoxy-5-hydroxymethylcytidine-5'-triphosphate; 3-Oxo-3-ureidopropanoate; (Z)-3-Ureidoacrylate peracid; (Z)-3-Peroxyaminoacrylate; Aminoacrylate; Ureidoacrylate; 3-Oxo-3-ureidoisobutyrate; (R)-5,6-Dihydrothymine; (R)-3-Ureidoisobutyrate; 3',5'-Cyclic UMP

[Modules complete in this genome]
* De novo pyrimidine biosynthesis, glutamine (+ PRPP) => UMP (M00051)
* Pyrimidine ribonucleotide biosynthesis, UMP => UDP/UTP,CDP/CTP (M00052)
* Pentose bisphosphate pathway (nucleoside degradation), archaea, nucleoside/NMP => 3-PGA/glycerone phosphate (M00968)

[Related pathways]
* Pentose phosphate pathway; Arginine biosynthesis; Alanine, aspartate and glutamate metabolism; Valine, leucine and isoleucine degradation; beta-Alanine metabolism
